34105.52 (emmamglass/PATHGENN): Sulfur metabolism
Organism: Streptobacillus moniliformis
4 reactions and 4 genes.
The model file names no subsystems; reactions are grouped by the subsystem or pathway that their identifiers have in BiGG, VMH, KEGG or MetaCyc, so a group may be only a fragment of its pathway.
Gene identifiers with a prefix, such as brm:Bmur_0318, appear to be sequence matches in KEGG and can belong to other species.

1. 3'-Phospho-5'-Adenylyl Sulfate 3'-Phosphohydrolase, EC 3.1.3.7
   3-phosphoadenylylsulfate + H2O → APS + Phosphate  (cytosol)
   Genes: brm:Bmur_0318 or smf:Smon_0983

2. alkanesulfonate, reduced-FMN:oxygen oxidoreductase, EC 1.14.14.5
   Alkanesulfonate + FMNH2 + O2 ⇌ H2O + FMN + Sulfite + RCHO  (cytosol)
   Genes: pam:PANA_1376

3. Sulfite Reductase (Ferredoxin), EC 1.8.7.1
   Sulfite + 6 Reducedferredoxin + 6 H+ ⇌ H2S + 6 Oxidizedferredoxin + 3 H2O  (cytosol)
   Genes: pmx:PERMA_0517

4. Amp,Sulfite:Glutathione-Disulfide Oxidoreductase (Adenosine-5'-Phosphosulfate-Forming), EC 1.8.4.9
   AMP + H+ + Sulfite + Oxidized glutathione → 2 GSH + APS  (cytosol)